AGORA 1.03 Gordonia terrae NBRC 100016: Biotin metabolism
Organism: Gordonia terrae NBRC 100016
6 reactions and 7 genes.

reaction | equation | compartment | EC | gene rule | PMID
8-amino-7-oxononanoate synthase | L-alanine + proton + Pimeloyl-CoA ⇌ 8-Amino-7-oxononanoate + carbon dioxide + Coenzyme A | cytosol | 2.3.1.47 | g.241256.CDS.1803 | -
adenosylmethionine-8-amino-7-oxononanoate transaminase | 8-Amino-7-oxononanoate + S-Adenosyl-L-methionine ⇌ S-Adenosyl-4-methylthio-2-oxobutanoate + 7,8-Diaminononanoate | cytosol | 2.6.1.62 | g.241256.CDS.331 or g.241256.CDS.1106 | -
dethiobiotin synthase | ATP + carbon dioxide + 7,8-Diaminononanoate → ADP + Dethiobiotin + 3 proton + hydrogenphosphate | cytosol | 6.3.3.3 | g.241256.CDS.1636 | -
Biotin synthase | S-Adenosyl-L-methionine + Dethiobiotin + Sulfur → Biotin + 5-Deoxyadenosine + proton + L-methionine | cytosol | 2.8.1.6 | g.241256.CDS.1514 | -
biotin-carboxyl-carrier-protein:carbon-dioxide ligase (ADP-forming) | Holocarboxylase (biotin covalent bound to Lys residue of apoC) + ATP + Bicarbonate → ADP + Carboxybiotin-carboxyl-carrier protein + proton + hydrogenphosphate | cytosol | - | unknown genes and g.241256.CDS.3016 and g.241256.CDS.3016 | -
Biotinidase (Biotin) | Biocytin + Water → Biotin + L-lysinium(1+) | cytosol | 3.5.1.12 | g.241256.CDS.4139 | -

Genes: g.241256.CDS.331, g.241256.CDS.1106, g.241256.CDS.1803, g.241256.CDS.3016, g.241256.CDS.4139, g.241256.CDS.1514, g.241256.CDS.1636